1,3-propanediol biosynthesis (engineered) in Roseibium suaedae
Subsystem of Roseibium_suaedae (AuReMe/HoloInteract), a genome-scale metabolic model of Roseibium suaedae. It holds 3 reactions and 3 genes.

- β-D-fructofuranose 1,6-bisphosphate ⇌ D-glyceraldehyde 3-phosphate + glycerone phosphate in the cytosol. fructose-bisphosphate aldolase class II, encoded by BUA94_RS13030.
- D-glucopyranose + ATP → D-glucopyranose 6-phosphate + ADP + H+ in the cytosol. glucokinase, encoded by BUA94_RS01895.
- α-D-glucose 6-phosphate ⇌ β-D-fructofuranose 6-phosphate in the cytosol. glucose-6-phosphate isomerase, encoded by BUA94_RS09945.

Genes: BUA94_RS13030, BUA94_RS01895, BUA94_RS09945